# Metabolic pathways - Capra hircus (goat) (part 2 of 14)
KEGG pathway chx01100
Organism: Capra hircus (goat) (Eukaryotes > Animals > Mammals > Artiodactyla)
Derived from the reference map by orthology, which does not show that the pathway is active here.

N-glycan precursor biosynthesis (module M00055, complete in this genome):
(13) Dolichyl beta-D-glucosyl phosphate + (GlcNAc)2 (Man)9 (PP-Dol)1 <=> (Glc)1 (GlcNAc)2 (Man)9 (PP-Dol)1. Dolichyl D-glucosyl phosphate + G00007 <=> Dolichyl phosphate + G10598 (R06262, EC 2.4.1.267). Catalysed by alpha-1,3-glucosyltransferase: ALG6 (102184686).
(14) (Glc)1 (GlcNAc)2 (Man)9 (PP-Dol)1 <=> (Glc)2 (GlcNAc)2 (Man)9 (PP-Dol)1. Dolichyl D-glucosyl phosphate + G10598 <=> Dolichyl phosphate + G10599 (R06263, EC 2.4.1.265). Catalysed by alpha-1,3-glucosyltransferase: ALG8 (102177868).
(15) (Glc)2 (GlcNAc)2 (Man)9 (PP-Dol)1 <=> (Glc)3 (GlcNAc)2 (Man)9 (PP-Dol)1. Dolichyl D-glucosyl phosphate + G10599 <=> Dolichyl phosphate + G00008 (R06264, EC 2.4.1.256). Catalysed by alpha-1,2-glucosyltransferase: ALG10 (102179173).

Citrate cycle (TCA cycle, Krebs cycle) (module M00009, complete in this genome):
(1) Acetyl-CoA + Oxaloacetate <=> Citrate. Citrate + CoA <=> Acetyl-CoA + H2O + Oxaloacetate (R00351, EC 2.3.3.1). Catalysed by citrate synthase: CS (102168803).
(2) Citrate <=> Isocitrate. Citrate <=> cis-Aconitate + H2O (R01325, EC 4.2.1.3). Catalysed by aconitate hydratase: ACO1 (102184057), ACO2 (102190495). Then: Isocitrate <=> cis-Aconitate + H2O (R01900, EC 4.2.1.3). Catalysed by aconitate hydratase: ACO1, ACO2. Alternatively: Citrate <=> Isocitrate (R01324, EC 4.2.1.3). Catalysed by aconitate hydratase: ACO1, ACO2.
(3) Isocitrate <=> 2-Oxoglutarate. Isocitrate + NADP+ <=> Oxalosuccinate + NADPH + H+ (R01899, EC 1.1.1.42). Catalysed by isocitrate dehydrogenase: IDH2 (102168943), IDH1 (102190002). Then: Oxalosuccinate <=> 2-Oxoglutarate + CO2 (R00268, EC 1.1.1.42). Catalysed by isocitrate dehydrogenase: IDH2, IDH1. Alternatively: Isocitrate + NADP+ <=> 2-Oxoglutarate + CO2 + NADPH + H+ (R00267, EC 1.1.1.42). Catalysed by isocitrate dehydrogenase: IDH2, IDH1. Alternatively: Isocitrate + NAD+ <=> 2-Oxoglutarate + CO2 + NADH + H+ (R00709, EC 1.1.1.41). Catalysed by isocitrate dehydrogenase (NAD+): IDH3B (102172823), IDH3G (102181480), IDH3A (102181902).
(4) 2-Oxoglutarate + Enzyme N6-(lipoyl)lysine => [Dihydrolipoyllysine-residue succinyltransferase] S-succinyldihydrolipoyllysine. 2-Oxoglutarate + Thiamin diphosphate <=> 3-Carboxy-1-hydroxypropyl-ThPP + CO2 (R00621, EC 1.2.4.2). Catalysed by 2-oxoglutarate dehydrogenase E1 component: OGDHL (102182852), OGDH (102183291). Then: 3-Carboxy-1-hydroxypropyl-ThPP + Enzyme N6-(lipoyl)lysine <=> [Dihydrolipoyllysine-residue succinyltransferase] S-succinyldihydrolipoyllysine + Thiamin diphosphate (R03316, EC 1.2.4.2). Catalysed by 2-oxoglutarate dehydrogenase E1 component: OGDHL, OGDH. Alternatively: 2-Oxoglutarate + Enzyme N6-(lipoyl)lysine <=> [Dihydrolipoyllysine-residue succinyltransferase] S-succinyldihydrolipoyllysine + CO2 (R01700, EC 1.2.4.2). Catalysed by 2-oxoglutarate dehydrogenase E1 component: OGDHL, OGDH.
(5) [Dihydrolipoyllysine-residue succinyltransferase] S-succinyldihydrolipoyllysine => Succinyl-CoA + Enzyme N6-(dihydrolipoyl)lysine. Succinyl-CoA + Enzyme N6-(dihydrolipoyl)lysine <=> CoA + [Dihydrolipoyllysine-residue succinyltransferase] S-succinyldihydrolipoyllysine (R02570, EC 2.3.1.61). Catalysed by 2-oxoglutarate dehydrogenase E2 component (dihydrolipoamide succinyltransferase): DLST (102168734).
(6) Enzyme N6-(dihydrolipoyl)lysine <=> Enzyme N6-(lipoyl)lysine. Enzyme N6-(dihydrolipoyl)lysine + NAD+ <=> Enzyme N6-(lipoyl)lysine + NADH + H+ (R07618, EC 1.8.1.4). Catalysed by dihydrolipoyl dehydrogenase: DLD (102176387).
(7) Succinyl-CoA <=> Succinate. GTP + Succinate + CoA <=> GDP + Orthophosphate + Succinyl-CoA (R00432, EC 6.2.1.4). Catalysed by succinyl-CoA synthetase alpha subunit: SUCLG1 (102173475); succinyl-CoA synthetase beta subunit: SUCLA2 (102182885), SUCLG2 (102190648). Alternatively: ITP + Succinate + CoA <=> IDP + Orthophosphate + Succinyl-CoA (R00727, EC 6.2.1.4). Catalysed by succinyl-CoA synthetase alpha subunit: SUCLG1; succinyl-CoA synthetase beta subunit: SUCLA2, SUCLG2.
(8) Succinate <=> Fumarate. Quinone + Succinate <=> Hydroquinone + Fumarate (R02164, EC 1.3.5.1). Catalysed by succinate dehydrogenase (ubiquinone) flavoprotein subunit: SDHA (102183107); succinate dehydrogenase (ubiquinone) iron-sulfur subunit: SDHB (102183195); succinate dehydrogenase (ubiquinone) cytochrome b560 subunit: SDHC (102189176); succinate dehydrogenase (ubiquinone) membrane anchor subunit: SDHD (100860881).
(9) Fumarate <=> (S)-Malate. (S)-Malate <=> Fumarate + H2O (R01082, EC 4.2.1.2). Catalysed by fumarate hydratase, class II: FH (102188964).
(10) (S)-Malate <=> Oxaloacetate. (S)-Malate + NAD+ <=> Oxaloacetate + NADH + H+ (R00342, EC 1.1.1.37). Catalysed by malate dehydrogenase: MDH1 (102176699); malate dehydrogenase: MDH2 (102174799).

Pentose phosphate pathway (Pentose phosphate cycle) (module M00004, complete in this genome):
(1) beta-D-Glucose 6-phosphate <=> D-Glucono-1,5-lactone 6-phosphate. beta-D-Glucose 6-phosphate + NADP+ <=> D-Glucono-1,5-lactone 6-phosphate + NADPH + H+ (R02736, EC 1.1.1.363, 1.1.1.49). Catalysed by glucose-6-phosphate 1-dehydrogenase: G6PD (102171321); hexose-6-phosphate dehydrogenase: H6PD (102174863). Alternatively: beta-D-Glucose 6-phosphate + NAD+ <=> D-Glucono-1,5-lactone 6-phosphate + NADH + H+ (R10907, EC 1.1.1.363). Catalysed by glucose-6-phosphate 1-dehydrogenase: G6PD.
(2) D-Glucono-1,5-lactone 6-phosphate <=> 6-Phospho-D-gluconate. D-Glucono-1,5-lactone 6-phosphate + H2O <=> 6-Phospho-D-gluconate (R02035, EC 3.1.1.31). Catalysed by 6-phosphogluconolactonase: PGLS (102173456); hexose-6-phosphate dehydrogenase: H6PD.
(3) 6-Phospho-D-gluconate <=> D-Ribulose 5-phosphate. 6-Phospho-D-gluconate + NADP+ <=> D-Ribulose 5-phosphate + CO2 + NADPH + H+ (R01528, EC 1.1.1.44). Catalysed by 6-phosphogluconate dehydrogenase: PGD (102176986). Alternatively: 6-Phospho-D-gluconate + NAD+ <=> D-Ribulose 5-phosphate + CO2 + NADH + H+ (R10221, EC 1.1.1.343). Catalysed by 6-phosphogluconate dehydrogenase: PGD.
(4) D-Ribulose 5-phosphate <=> D-Xylulose 5-phosphate (R01529, EC 5.1.3.1). Catalysed by ribulose-phosphate 3-epimerase: RPE (102169810).
(5) From the product of step 3: D-Ribulose 5-phosphate <=> D-Ribose 5-phosphate. D-Ribose 5-phosphate <=> D-Ribulose 5-phosphate (R01056, EC 5.3.1.6). Catalysed by ribose 5-phosphate isomerase A: RPIA (102185282).
(6) D-Ribose 5-phosphate + D-Xylulose 5-phosphate <=> Sedoheptulose 7-phosphate + D-Glyceraldehyde 3-phosphate. Sedoheptulose 7-phosphate + D-Glyceraldehyde 3-phosphate <=> D-Ribose 5-phosphate + D-Xylulose 5-phosphate (R01641, EC 2.2.1.1). Catalysed by transketolase: TKT (102175812), TKTL1 (102175849), TKTL2 (102185546).
(7) Sedoheptulose 7-phosphate + D-Glyceraldehyde 3-phosphate <=> D-Erythrose 4-phosphate + D-Fructose 6-phosphate (R08575, EC 2.2.1.2). Catalysed by transaldolase: 102184409.
(8) D-Erythrose 4-phosphate + D-Xylulose 5-phosphate <=> D-Fructose 6-phosphate + D-Glyceraldehyde 3-phosphate. D-Fructose 6-phosphate + D-Glyceraldehyde 3-phosphate <=> D-Erythrose 4-phosphate + D-Xylulose 5-phosphate (R01067, EC 2.2.1.1). Catalysed by transketolase: TKT, TKTL1, TKTL2.
(9) D-Fructose 6-phosphate <=> alpha-D-Glucose 6-phosphate. alpha-D-Glucose 6-phosphate <=> D-Fructose 6-phosphate (R13199, EC 5.3.1.9). Catalysed by glucose-6-phosphate isomerase: GPI (102189150).
(10) alpha-D-Glucose 6-phosphate <=> beta-D-Glucose 6-phosphate (R02739, EC 5.3.1.9). Catalysed by glucose-6-phosphate isomerase: GPI.

Glycolysis (Embden-Meyerhof pathway), glucose => pyruvate (module M00001, complete in this genome):
(1) alpha-D-Glucose <=> alpha-D-Glucose 6-phosphate. ATP + alpha-D-Glucose <=> ADP + alpha-D-Glucose 6-phosphate (R01786, EC 2.7.1.1, 2.7.1.2). Catalysed by hexokinase: HK2 (102168356), HK3 (102182403), HKDC1 (102189736), HK1 (102190759); glucokinase: GCK (102185429). Alternatively: alpha-D-Glucose + ADP <=> alpha-D-Glucose 6-phosphate + AMP (R09085, EC 2.7.1.147). Catalysed by ADP-dependent glucokinase: ADPGK (102181503).
(2) alpha-D-Glucose 6-phosphate <=> D-Fructose 6-phosphate. Reaction R13199 (GPI), as in step 9 of module M00004.
(3) D-Fructose 6-phosphate <=> D-Fructose 1,6-bisphosphate. ATP + D-Fructose 6-phosphate <=> ADP + D-Fructose 1,6-bisphosphate (R00756, EC 2.7.1.11). Catalysed by 6-phosphofructokinase 1: PFKM (102186091), 102187810, PFKP (102190144).
(4) D-Fructose 1,6-bisphosphate <=> Glycerone phosphate + D-Glyceraldehyde 3-phosphate (R01068, EC 4.1.2.13). Catalysed by fructose-bisphosphate aldolase, class I: ALDOB (102175765), ALDOA (102187016), ALDOC (102187622).
(5) Glycerone phosphate <=> D-Glyceraldehyde 3-phosphate. D-Glyceraldehyde 3-phosphate <=> Glycerone phosphate (R01015, EC 5.3.1.1). Catalysed by triosephosphate isomerase (TIM): TPI1 (102168433).
(6) D-Glyceraldehyde 3-phosphate <=> 3-Phospho-D-glyceroyl phosphate. D-Glyceraldehyde 3-phosphate + Orthophosphate + NAD+ <=> 3-Phospho-D-glyceroyl phosphate + NADH + H+ (R01061, EC 1.2.1.12). Catalysed by glyceraldehyde 3-phosphate dehydrogenase (phosphorylating): GAPDH (100860872), 102181016; glyceraldehyde-3-phosphate dehydrogenase (phosphorylating), spermatogenic: GAPDHS (102181330).
(7) 3-Phospho-D-glyceroyl phosphate <=> 3-Phospho-D-glycerate. ATP + 3-Phospho-D-glycerate <=> ADP + 3-Phospho-D-glyceroyl phosphate (R01512, EC 2.7.2.3). Catalysed by phosphoglycerate kinase: PGK1 (102185725), PGK2 (102191475).
(8) 3-Phospho-D-glycerate <=> 2-Phospho-D-glycerate. 2-Phospho-D-glycerate <=> 3-Phospho-D-glycerate (R01518, EC 5.4.2.11). Catalysed by 2,3-bisphosphoglycerate-dependent phosphoglycerate mutase: PGAM2 (102169807), PGAM1 (102171124), 102188713; bisphosphoglycerate/phosphoglycerate mutase: BPGM (102187916).
(9) 2-Phospho-D-glycerate <=> Phosphoenolpyruvate. 2-Phospho-D-glycerate <=> Phosphoenolpyruvate + H2O (R00658, EC 4.2.1.11). Catalysed by enolase 1/2/3: ENO3 (102174691), ENO1 (102175881), ENO2 (102190860); enolase 4: ENO4 (102186554).
(10) Phosphoenolpyruvate <=> Pyruvate. ATP + Pyruvate <=> ADP + Phosphoenolpyruvate (R00200, EC 2.7.1.40). Catalysed by pyruvate kinase: PKM (102178731); pyruvate kinase isozymes R/L: PKLR (102187548).

O-glycan biosynthesis, mannose type (core M3) (module M00872, complete in this genome):
(1) Dolichyl phosphate D-mannose + [Protein]-L-serine <=> (Man)1 (Ser/Thr)1. Dolichyl phosphate D-mannose + [Protein]-L-serine <=> Dolichyl phosphate + G13027 (R07620, EC 2.4.1.109). Catalysed by dolichyl-phosphate-mannose-protein mannosyltransferase: POMT2 (102169594), POMT1 (102176050).
(2) (Man)1 (Ser/Thr)1 <=> (GlcNAc)1 (Man)1 (Ser/Thr)1. UDP-N-acetyl-D-glucosamine + G13027 <=> UDP + G13087 (R11407, EC 2.4.1.312). Catalysed by protein O-mannose beta-1,4-N-acetylglucosaminyltransferase: POMGNT2 (102180708).
(3) (GlcNAc)1 (Man)1 (Ser/Thr)1 <=> O-mannose core M3. G13087 + UDP-N-acetyl-D-galactosamine <=> O-mannose core M3 + UDP (R12292, EC 2.4.1.313). Catalysed by beta-1,3-N-acetylgalactosaminyltransferase 2: B3GALNT2 (102178329).
(4) O-mannose core M3 <=> Phospho-core M3. O-mannose core M3 + ATP <=> Phospho-core M3 + ADP (R12293, EC 2.7.1.183). Catalysed by glycoprotein-mannosyl O6-kinase: POMK (102191304).
(5) New starting compound: CTP + D-Ribitol 5-phosphate <=> CDP-ribitol. CTP + D-Ribitol 5-phosphate <=> Diphosphate + CDP-ribitol (R02921, EC 2.7.7.40). Catalysed by D-ribitol-5-phosphate cytidylyltransferase: CRPPA (102187829).
(6) CDP-ribitol + Phospho-core M3 <=> (GalNAc)1 (GlcNAc)1 (Man)1 (Rib-ol)1 (P)2 (Ser/Thr)1. Phospho-core M3 + CDP-ribitol <=> G13093 + CMP (R12294, EC 2.7.8.-). Catalysed by fukutin: FKTN (102181684).
(7) (GalNAc)1 (GlcNAc)1 (Man)1 (Rib-ol)1 (P)2 (Ser/Thr)1 <=> (GalNAc)1 (GlcNAc)1 (Man)1 (Rib-ol)2 (P)3 (Ser/Thr)1. G13093 + CDP-ribitol <=> G13094 + CMP (R12295, EC 2.7.8.-). Catalysed by fukutin-related protein: FKRP (102170263).
(8) (GalNAc)1 (GlcNAc)1 (Man)1 (Rib-ol)2 (P)3 (Ser/Thr)1 <=> (GalNAc)1 (GlcNAc)1 (Man)1 (Rib-ol)2 (Xyl)1 (P)3 (Ser/Thr)1. UDP-D-xylose + G13094 <=> UDP + G13095 (R12244, EC 2.4.2.61). Catalysed by alpha-dystroglycan beta1,4-xylosyltransferase: RXYLT1 (102188924).
(9) (GalNAc)1 (GlcNAc)1 (Man)1 (Rib-ol)2 (Xyl)1 (P)3 (Ser/Thr)1 <=> (GalNAc)1 (GlcA)1 (GlcNAc)1 (Man)1 (Rib-ol)2 (Xyl)1 (P)3 (Ser/Thr)1. G13095 + UDP-D-glucuronate <=> G13096 + UDP (R12296, EC 2.4.1.-). Catalysed by beta-1,4-glucuronyltransferase 1: B4GAT1 (102175929).
(10) (GalNAc)1 (GlcA)1 (GlcNAc)1 (Man)1 (Rib-ol)2 (Xyl)1 (P)3 (Ser/Thr)1 <=> (GalNAc)1 (GlcA)1 (GlcNAc)1 (Man)1 (Rib-ol)2 (Xyl)2 (P)3 (Ser/Thr)1. G13096 + UDP-D-xylose <=> G13097 + UDP (R12297, EC 2.4.2.-). Catalysed by glycosyltransferase-like protein LARGE: LARGE2 (102183620), LARGE1 (102191587).
(11) (GalNAc)1 (GlcA)1 (GlcNAc)1 (Man)1 (Rib-ol)2 (Xyl)2 (P)3 (Ser/Thr)1 <=> (GalNAc)1 (GlcA)2 (GlcNAc)1 (Man)1 (Rib-ol)2 (Xyl)2 (P)3 (Ser/Thr)1. G13097 + UDP-D-glucuronate <=> G13098 + UDP (R12298, EC 2.4.1.-). Catalysed by glycosyltransferase-like protein LARGE: LARGE2, LARGE1.

De novo purine biosynthesis, PRPP + glutamine => IMP (module M00048, complete in this genome):
(1) 5-Phospho-alpha-D-ribose 1-diphosphate + L-Glutamine <=> 5-Phosphoribosylamine. 5-Phosphoribosylamine + Diphosphate + L-Glutamate <=> L-Glutamine + 5-Phospho-alpha-D-ribose 1-diphosphate + H2O (R01072, EC 2.4.2.14). Catalysed by amidophosphoribosyltransferase: PPAT (108636226).
(2) 5-Phosphoribosylamine <=> 5'-Phosphoribosylglycinamide. ATP + 5-Phosphoribosylamine + Glycine <=> ADP + Orthophosphate + 5'-Phosphoribosylglycinamide (R04144, EC 6.3.4.13). Catalysed by phosphoribosylamine--glycine ligase / phosphoribosylglycinamide formyltransferase / phosphoribosylformylglycinamidine cyclo-ligase: GART (102172194).
(3) 5'-Phosphoribosylglycinamide <=> 5'-Phosphoribosyl-N-formylglycinamide. 10-Formyltetrahydrofolate + 5'-Phosphoribosylglycinamide <=> Tetrahydrofolate + 5'-Phosphoribosyl-N-formylglycinamide (R04325, EC 2.1.2.2). Catalysed by phosphoribosylamine--glycine ligase / phosphoribosylglycinamide formyltransferase / phosphoribosylformylglycinamidine cyclo-ligase: GART.
(4) 5'-Phosphoribosyl-N-formylglycinamide <=> 2-(Formamido)-N1-(5'-phosphoribosyl)acetamidine. ATP + 5'-Phosphoribosyl-N-formylglycinamide + L-Glutamine + H2O <=> ADP + Orthophosphate + 2-(Formamido)-N1-(5'-phosphoribosyl)acetamidine + L-Glutamate (R04463, EC 6.3.5.3). Catalysed by phosphoribosylformylglycinamidine synthase: PFAS (102175159).
(5) 2-(Formamido)-N1-(5'-phosphoribosyl)acetamidine <=> Aminoimidazole ribotide. ATP + 2-(Formamido)-N1-(5'-phosphoribosyl)acetamidine <=> ADP + Orthophosphate + Aminoimidazole ribotide (R04208, EC 6.3.3.1). Catalysed by phosphoribosylamine--glycine ligase / phosphoribosylglycinamide formyltransferase / phosphoribosylformylglycinamidine cyclo-ligase: GART.
(6) Aminoimidazole ribotide <=> 5-Carboxyamino-1-(5-phospho-D-ribosyl)imidazole. Reaction R07404. No gene is listed for this step.
(7) 5-Carboxyamino-1-(5-phospho-D-ribosyl)imidazole <=> 1-(5-Phospho-D-ribosyl)-5-amino-4-imidazolecarboxylate. Reaction R07405. No gene is listed for this step.
  Alternative to steps 6-7: Aminoimidazole ribotide <=> 1-(5-Phospho-D-ribosyl)-5-amino-4-imidazolecarboxylate. 1-(5-Phospho-D-ribosyl)-5-amino-4-imidazolecarboxylate <=> Aminoimidazole ribotide + CO2 (R04209, EC 4.1.1.21). Catalysed by phosphoribosylaminoimidazole carboxylase / phosphoribosylaminoimidazole-succinocarboxamide synthase: 102182773.
(8) 1-(5-Phospho-D-ribosyl)-5-amino-4-imidazolecarboxylate <=> 1-(5'-Phosphoribosyl)-5-amino-4-(N-succinocarboxamide)-imidazole. ATP + 1-(5-Phospho-D-ribosyl)-5-amino-4-imidazolecarboxylate + L-Aspartate <=> ADP + Orthophosphate + 1-(5'-Phosphoribosyl)-5-amino-4-(N-succinocarboxamide)-imidazole (R04591, EC 6.3.2.6). Catalysed by phosphoribosylaminoimidazole carboxylase / phosphoribosylaminoimidazole-succinocarboxamide synthase: 102182773.
(9) 1-(5'-Phosphoribosyl)-5-amino-4-(N-succinocarboxamide)-imidazole <=> 1-(5'-Phosphoribosyl)-5-amino-4-imidazolecarboxamide. 1-(5'-Phosphoribosyl)-5-amino-4-(N-succinocarboxamide)-imidazole <=> Fumarate + 1-(5'-Phosphoribosyl)-5-amino-4-imidazolecarboxamide (R04559, EC 4.3.2.2). Catalysed by adenylosuccinate lyase: ADSL (102186940).
(10) 1-(5'-Phosphoribosyl)-5-amino-4-imidazolecarboxamide <=> 1-(5'-Phosphoribosyl)-5-formamido-4-imidazolecarboxamide. 10-Formyltetrahydrofolate + 1-(5'-Phosphoribosyl)-5-amino-4-imidazolecarboxamide <=> Tetrahydrofolate + 1-(5'-Phosphoribosyl)-5-formamido-4-imidazolecarboxamide (R04560, EC 2.1.2.3). Catalysed by phosphoribosylaminoimidazolecarboxamide formyltransferase / IMP cyclohydrolase: ATIC (102182355).
(11) 1-(5'-Phosphoribosyl)-5-formamido-4-imidazolecarboxamide <=> IMP. IMP + H2O <=> 1-(5'-Phosphoribosyl)-5-formamido-4-imidazolecarboxamide (R01127, EC 3.5.4.10). Catalysed by phosphoribosylaminoimidazolecarboxamide formyltransferase / IMP cyclohydrolase: ATIC.

Lysine degradation, lysine => saccharopine => acetoacetyl-CoA (module M00032, complete in this genome):
(1) L-Lysine <=> N6-(L-1,3-Dicarboxypropyl)-L-lysine. N6-(L-1,3-Dicarboxypropyl)-L-lysine + NADP+ + H2O <=> L-Lysine + 2-Oxoglutarate + NADPH + H+ (R00716, EC 1.5.1.8). Catalysed by alpha-aminoadipic semialdehyde synthase: AASS (102185894).
(2) N6-(L-1,3-Dicarboxypropyl)-L-lysine <=> L-2-Aminoadipate 6-semialdehyde. N6-(L-1,3-Dicarboxypropyl)-L-lysine + NAD+ + H2O <=> L-Glutamate + L-2-Aminoadipate 6-semialdehyde + NADH + H+ (R02313, EC 1.5.1.9). Catalysed by alpha-aminoadipic semialdehyde synthase: AASS.
(3) L-2-Aminoadipate 6-semialdehyde <=> L-2-Aminoadipate. L-2-Aminoadipate 6-semialdehyde + NAD+ + H2O <=> L-2-Aminoadipate + NADH + H+ (R03102, EC 1.2.1.31). Catalysed by aldehyde dehydrogenase family 7 member A1: ALDH7A1 (102187125). Alternatively: L-2-Aminoadipate 6-semialdehyde + NADP+ + H2O <=> L-2-Aminoadipate + NADPH + H+ (R03103, EC 1.2.1.31). Catalysed by aldehyde dehydrogenase family 7 member A1: ALDH7A1.
(4) L-2-Aminoadipate <=> 2-Oxoadipate. L-2-Aminoadipate + 2-Oxoglutarate <=> 2-Oxoadipate + L-Glutamate (R01939, EC 2.6.1.39). Catalysed by kynurenine/2-aminoadipate aminotransferase: AADAT (102190411).
(5) 2-Oxoadipate + Enzyme N6-(lipoyl)lysine => [Dihydrolipoyllysine-residue succinyltransferase] S-glutaryldihydrolipoyllysine. 2-Oxoadipate + Enzyme N6-(lipoyl)lysine <=> [Dihydrolipoyllysine-residue succinyltransferase] S-glutaryldihydrolipoyllysine + CO2 (R01940, EC 1.2.4.-). Catalysed by 2-oxoadipate dehydrogenase E1 component: DHTKD1 (102173669). Alternatively: 2-Oxoadipate + Thiamin diphosphate <=> 4-Carboxy-1-hydroxybutyryl-ThPP + CO2 (R13166, EC 1.2.4.-). Catalysed by 2-oxoadipate dehydrogenase E1 component: DHTKD1. Then: 4-Carboxy-1-hydroxybutyryl-ThPP + Enzyme N6-(lipoyl)lysine <=> [Dihydrolipoyllysine-residue succinyltransferase] S-glutaryldihydrolipoyllysine + Thiamin diphosphate (R13167, EC 1.2.4.-). Catalysed by 2-oxoadipate dehydrogenase E1 component: DHTKD1.
(6) [Dihydrolipoyllysine-residue succinyltransferase] S-glutaryldihydrolipoyllysine => Glutaryl-CoA. Glutaryl-CoA + Enzyme N6-(dihydrolipoyl)lysine <=> CoA + [Dihydrolipoyllysine-residue succinyltransferase] S-glutaryldihydrolipoyllysine (R02571, EC 2.3.1.61). Catalysed by 2-oxoglutarate dehydrogenase E2 component (dihydrolipoamide succinyltransferase): DLST.
  Alternative to steps 5-6: 2-Oxoadipate <=> Glutaryl-CoA. 2-Oxoadipate + CoA + NAD+ <=> Glutaryl-CoA + CO2 + NADH + H+ (R01933, EC 1.2.1.-). Catalysed by dihydrolipoyl dehydrogenase: DLD; 2-oxoglutarate dehydrogenase E2 component (dihydrolipoamide succinyltransferase): DLST; 2-oxoadipate dehydrogenase E1 component: DHTKD1.
(7) New starting compound: Enzyme N6-(dihydrolipoyl)lysine <=> Enzyme N6-(lipoyl)lysine. Reaction R07618 (DLD), as in step 6 of module M00009.
(8) From the product of step 6: Glutaryl-CoA <=> Crotonoyl-CoA. Glutaryl-CoA + Electron-transferring flavoprotein <=> Crotonoyl-CoA + Reduced electron-transferring flavoprotein + CO2 (R02488, EC 1.3.8.6). Catalysed by glutaryl-CoA dehydrogenase: GCDH (102178259).
(9) Crotonoyl-CoA <=> (S)-3-Hydroxybutanoyl-CoA. Reaction R03026 (ECHS1, EHHADH, HADHA), as in step 26 of module M00087.
(10) (S)-3-Hydroxybutanoyl-CoA <=> Acetoacetyl-CoA. Reaction R01975 (HADH, EHHADH), as in step 27 of module M00087.

Methionine salvage pathway (module M00034, complete in this genome):
(1) L-Methionine <=> S-Adenosyl-L-methionine. Orthophosphate + Diphosphate + S-Adenosyl-L-methionine <=> ATP + L-Methionine + H2O (R00177, EC 2.5.1.6). Catalysed by S-adenosylmethionine synthetase: MAT2A (102170704), MAT1A (102176585), MAT2B (102186305).
(2) S-Adenosyl-L-methionine <=> S-Adenosylmethioninamine. S-Adenosyl-L-methionine + H+ <=> S-Adenosylmethioninamine + CO2 (R00178, EC 4.1.1.50). Catalysed by S-adenosylmethionine decarboxylase: AMD1 (102182228).
(3) S-Adenosylmethioninamine <=> 5'-Methylthioadenosine. S-Adenosylmethioninamine + Putrescine <=> 5'-Methylthioadenosine + Spermidine (R01920, EC 2.5.1.16). Catalysed by spermidine synthase: SRM (102169500).
(4) 5'-Methylthioadenosine <=> 5-Methylthio-D-ribose. Reaction R01401. No gene is listed for this step.
(5) 5-Methylthio-D-ribose <=> S-Methyl-5-thio-D-ribose 1-phosphate. Reaction R04143. No gene is listed for this step.
  Alternative to steps 4-5: 5'-Methylthioadenosine <=> S-Methyl-5-thio-D-ribose 1-phosphate. 5'-Methylthioadenosine + Orthophosphate <=> Adenine + S-Methyl-5-thio-D-ribose 1-phosphate (R01402, EC 2.4.2.28). Catalysed by 5'-methylthioadenosine phosphorylase: MTAP (102176794); purine-nucleoside/S-methyl-5'-thioadenosine phosphorylase / adenosine deaminase: LACC1 (102177901).
(6) S-Methyl-5-thio-D-ribose 1-phosphate <=> S-Methyl-5-thio-D-ribulose 1-phosphate (R04420, EC 5.3.1.23). Catalysed by methylthioribose-1-phosphate isomerase: MRI1 (102191788).
(7) S-Methyl-5-thio-D-ribulose 1-phosphate <=> 2,3-Diketo-5-methylthiopentyl-1-phosphate. S-Methyl-5-thio-D-ribulose 1-phosphate <=> 2,3-Diketo-5-methylthiopentyl-1-phosphate + H2O (R07392, EC 4.2.1.109). Catalysed by methylthioribulose-1-phosphate dehydratase: APIP (102182154).
(8) 2,3-Diketo-5-methylthiopentyl-1-phosphate <=> 2-Hydroxy-3-keto-5-methylthiopentenyl-1-phosphate. Reaction R07393. No gene is listed for this step.
(9) 2-Hydroxy-3-keto-5-methylthiopentenyl-1-phosphate <=> 1,2-Dihydroxy-5-(methylthio)pent-1-en-3-one. Reaction R07394. No gene is listed for this step.
  Alternative to steps 8-9: 2,3-Diketo-5-methylthiopentyl-1-phosphate <=> 1,2-Dihydroxy-5-(methylthio)pent-1-en-3-one. 2,3-Diketo-5-methylthiopentyl-1-phosphate + H2O <=> 1,2-Dihydroxy-5-(methylthio)pent-1-en-3-one + Orthophosphate (R07395, EC 3.1.3.77). Catalysed by enolase-phosphatase E1: ENOPH1 (102174551).
(10) 1,2-Dihydroxy-5-(methylthio)pent-1-en-3-one <=> 4-Methylthio-2-oxobutanoic acid. 1,2-Dihydroxy-5-(methylthio)pent-1-en-3-one + Oxygen <=> 4-Methylthio-2-oxobutanoic acid + Formate (R07364, EC 1.13.11.54). Catalysed by 1,2-dihydroxy-3-keto-5-methylthiopentene dioxygenase: ADI1 (102181302).
(11) 4-Methylthio-2-oxobutanoic acid <=> L-Methionine. 4-Methylthio-2-oxobutanoic acid + L-Glutamate <=> L-Methionine + 2-Oxoglutarate (R07396, EC 2.6.1.5). Catalysed by tyrosine aminotransferase: TAT (102180419).

Leucine degradation, leucine => acetoacetate + acetyl-CoA (module M00036, complete in this genome):
(1) L-Leucine <=> 4-Methyl-2-oxopentanoate. L-Leucine + 2-Oxoglutarate <=> 4-Methyl-2-oxopentanoate + L-Glutamate (R01090, EC 2.6.1.42). Catalysed by branched-chain amino acid aminotransferase: BCAT1 (102174196), BCAT2 (102186149).
(2) 4-Methyl-2-oxopentanoate + Enzyme N6-(lipoyl)lysine => [Dihydrolipoyllysine-residue (2-methylpropanoyl)transferase] S-(3-methylbutanoyl)dihydrolipoyllysine. 4-Methyl-2-oxopentanoate + Thiamin diphosphate <=> 3-Methyl-1-hydroxybutyl-ThPP + CO2 (R07601, EC 1.2.4.4). Catalysed by 2-oxoisovalerate dehydrogenase E1 component subunit alpha: BCKDHA (102171539); 2-oxoisovalerate dehydrogenase E1 component subunit beta: BCKDHB (102171071). Then: 3-Methyl-1-hydroxybutyl-ThPP + Enzyme N6-(lipoyl)lysine <=> [Dihydrolipoyllysine-residue (2-methylpropanoyl)transferase] S-(3-methylbutanoyl)dihydrolipoyllysine + Thiamin diphosphate (R07602, EC 1.2.4.4). Catalysed by 2-oxoisovalerate dehydrogenase E1 component subunit alpha: BCKDHA; 2-oxoisovalerate dehydrogenase E1 component subunit beta: BCKDHB.
(3) [Dihydrolipoyllysine-residue (2-methylpropanoyl)transferase] S-(3-methylbutanoyl)dihydrolipoyllysine <=> 3-Methylbutanoyl-CoA + Enzyme N6-(dihydrolipoyl)lysine. 3-Methylbutanoyl-CoA + Enzyme N6-(dihydrolipoyl)lysine <=> CoA + [Dihydrolipoyllysine-residue (2-methylpropanoyl)transferase] S-(3-methylbutanoyl)dihydrolipoyllysine (R04097, EC 2.3.1.168). Catalysed by 2-oxoisovalerate dehydrogenase E2 component (dihydrolipoyl transacylase): DBT (102176842).
(4) Enzyme N6-(dihydrolipoyl)lysine <=> Enzyme N6-(lipoyl)lysine. Reaction R07618 (DLD), as in step 6 of module M00009.
(5) From the product of step 3: 3-Methylbutanoyl-CoA <=> 3-Methylcrotonyl-CoA. 3-Methylbutanoyl-CoA + FAD <=> 3-Methylcrotonyl-CoA + FADH2 (R04095, EC 1.3.8.4, 1.3.8.7). Catalysed by acyl-CoA dehydrogenase: 102179380, 102190925; isovaleryl-CoA dehydrogenase: IVD (102176611).
(6) 3-Methylcrotonyl-CoA <=> 3-Methylglutaconyl-CoA. ATP + 3-Methylcrotonyl-CoA + HCO3- <=> ADP + Orthophosphate + 3-Methylglutaconyl-CoA (R04138, EC 6.4.1.4). Catalysed by 3-methylcrotonyl-CoA carboxylase alpha subunit: MCCC1 (102184662); 3-methylcrotonyl-CoA carboxylase beta subunit: MCCC2 (102184659).
(7) 3-Methylglutaconyl-CoA <=> (S)-3-Hydroxy-3-methylglutaryl-CoA. (S)-3-Hydroxy-3-methylglutaryl-CoA <=> 3-Methylglutaconyl-CoA + H2O (R02085, EC 4.2.1.18). Catalysed by methylglutaconyl-CoA hydratase: AUH (102168827).
(8) (S)-3-Hydroxy-3-methylglutaryl-CoA <=> Acetoacetate. (S)-3-Hydroxy-3-methylglutaryl-CoA <=> Acetyl-CoA + Acetoacetate (R01360, EC 4.1.3.4). Catalysed by hydroxymethylglutaryl-CoA lyase: HMGCLL1 (102178959), HMGCL (102180980).

GPI-anchor biosynthesis, core oligosaccharide (module M00065, complete in this genome):
(1) 1-Phosphatidyl-D-myo-inositol <=> (GlcNAc)1 (Ino-P)1. UDP-N-acetyl-D-glucosamine + 1-Phosphatidyl-D-myo-inositol <=> UDP + G00143 (R05916, EC 2.4.1.198). Catalysed by phosphatidylinositol N-acetylglucosaminyltransferase subunit A: PIGA (102187116); phosphatidylinositol N-acetylglucosaminyltransferase subunit H: PIGH (102170792); phosphatidylinositol N-acetylglucosaminyltransferase subunit C: PIGC (102178194); phosphatidylinositol N-acetylglucosaminyltransferase subunit Q: PIGQ (102172315); phosphatidylinositol N-acetylglucosaminyltransferase subunit P: PIGP (102174604); dolichol phosphate-mannose biosynthesis regulatory protein: DPM2 (102188414); phosphatidylinositol N-acetylglucosaminyltransferase subunit Y: PIGY (102173077).
(2) (GlcNAc)1 (Ino-P)1 <=> (GlcN)1 (Ino-P)1. G00143 + H2O <=> G00144 + Acetate (R05917, EC 3.5.1.89). Catalysed by N-acetylglucosaminylphosphatidylinositol deacetylase: PIGL (102178568).
(3) (GlcN)1 (Ino-P)1 <=> (GlcN)1 (Ino(acyl)-P)1. G00144 + Palmitoyl-CoA <=> G00145 + CoA (R05918, EC 2.3.-.-). Catalysed by glucosaminylphosphatidylinositol acyltransferase: PIGW (102175888).
(4) (GlcN)1 (Ino(acyl)-P)1 <=> (GlcN)1 (Ino(acyl)-P)1 (Man)1. Dolichyl phosphate D-mannose + G00145 <=> Dolichyl phosphate + G00146 (R05919, EC 2.4.1.-). Catalysed by GPI mannosyltransferase 1 subunit M: PIGM (102187091); GPI mannosyltransferase 1 subunit X: PIGX (102176077).
(5) (GlcN)1 (Ino(acyl)-P)1 (Man)1 <=> (GlcN)1 (Ino(acyl)-P)1 (Man)2. G00146 + Dolichyl phosphate D-mannose <=> G13128 + Dolichyl phosphate (R12350, EC 2.4.1.-). Catalysed by GPI mannosyltransferase 2: PIGV (102189531).
(6) (GlcN)1 (Ino(acyl)-P)1 (Man)2 <=> (GlcN)1 (Ino(acyl)-P)1 (Man)2 (EtN)1 (P)1. G13128 + Phosphatidylethanolamine <=> G00148 + 1,2-Diacyl-sn-glycerol (R12351, EC 2.7.-.-). Catalysed by GPI ethanolamine phosphate transferase 1: PIGN (102177490).
(7) (GlcN)1 (Ino(acyl)-P)1 (Man)2 (EtN)1 (P)1 <=> (GlcN)1 (Ino(acyl)-P)1 (Man)3 (EtN)1 (P)1. Dolichyl phosphate D-mannose + G00148 <=> Dolichyl phosphate + G00149 (R05922, EC 2.4.1.-). Catalysed by GPI mannosyltransferase 3: PIGB (102187596).
(8) (GlcN)1 (Ino(acyl)-P)1 (Man)3 (EtN)1 (P)1 <=> (GlcN)1 (Ino(acyl)-P)1 (Man)3 (EtN)2 (P)2. Phosphatidylethanolamine + G00149 <=> 1,2-Diacyl-sn-glycerol + G13044 (R08107, EC 2.7.-.-). Catalysed by GPI ethanolamine phosphate transferase 2/3 subunit F: PIGF (102169969); GPI ethanolamine phosphate transferase 3 subunit O: PIGO (102174206).
(9) (GlcN)1 (Ino(acyl)-P)1 (Man)3 (EtN)2 (P)2 <=> (GlcN)1 (Ino(acyl)-P)1 (Man)3 (EtN)3 (P)3. Phosphatidylethanolamine + G13044 <=> 1,2-Diacyl-sn-glycerol + G13152 (R12702, EC 2.7.-.-). Catalysed by GPI ethanolamine phosphate transferase 2/3 subunit F: PIGF; ethanolamine phosphate transferase 2 subunit G: PIGG (102190208).

Gluconeogenesis, oxaloacetate => fructose-6P (module M00003, complete in this genome):
(1) Oxaloacetate <=> Phosphoenolpyruvate. GTP + Oxaloacetate <=> GDP + Phosphoenolpyruvate + CO2 (R00431, EC 4.1.1.32). Catalysed by phosphoenolpyruvate carboxykinase (GTP): PCK1 (102168742), PCK2 (102179952). Alternatively: ITP + Oxaloacetate <=> IDP + Phosphoenolpyruvate + CO2 (R00726, EC 4.1.1.32). Catalysed by phosphoenolpyruvate carboxykinase (GTP): PCK1, PCK2.
(2) Phosphoenolpyruvate <=> 2-Phospho-D-glycerate. Reaction R00658 (ENO3, ENO1, ENO2, ENO4), as in step 9 of module M00001.
(3) 2-Phospho-D-glycerate <=> 3-Phospho-D-glycerate. Reaction R01518 (PGAM2, PGAM1, 102188713, BPGM), as in step 8 of module M00001.
(4) 3-Phospho-D-glycerate <=> 3-Phospho-D-glyceroyl phosphate. Reaction R01512 (PGK1, PGK2), as in step 7 of module M00001.
(5) 3-Phospho-D-glyceroyl phosphate <=> D-Glyceraldehyde 3-phosphate. Reaction R01061 (GAPDH, 102181016, GAPDHS), as in step 6 of module M00001.
(6) D-Glyceraldehyde 3-phosphate <=> Glycerone phosphate. Reaction R01015 (TPI1), as in step 5 of module M00001.
(7) Glycerone phosphate + D-Glyceraldehyde 3-phosphate <=> D-Fructose 1,6-bisphosphate. Reaction R01068 (ALDOB, ALDOA, ALDOC), as in step 4 of module M00001.
(8) D-Fructose 1,6-bisphosphate <=> D-Fructose 6-phosphate. D-Fructose 1,6-bisphosphate + H2O <=> D-Fructose 6-phosphate + Orthophosphate (R00762, EC 3.1.3.11). Catalysed by fructose-1,6-bisphosphatase I: FBP2 (102185744), FBP1 (102186015).
